Pathway: Nucleotide metabolism - Bradyrhizobium sp. ORS 278
KEGG pathway bra01232
Organism: Bradyrhizobium sp. ORS 278 (Prokaryotes > Bacteria > Alphaproteobacteria > Bradyrhizobium)
Genes are placed on KEGG's reference pathway by orthology. The organism may not use every step.
Class: Pathway map

[Guanine ribonucleotide biosynthesis, IMP => GDP,GTP (module M00050, complete in this genome)]
(1) IMP => Xanthosine 5'-phosphate. IMP + NAD+ + H2O <=> Xanthosine 5'-phosphate + NADH + H+ (R01130, EC 1.1.1.205). Catalysed by IMP dehydrogenase: guaB (BRADO3165).
(2) Xanthosine 5'-phosphate => GMP. ATP + Xanthosine 5'-phosphate + Ammonia <=> AMP + Diphosphate + GMP (R01230, EC 6.3.5.2). Catalysed by GMP synthase (glutamine-hydrolysing): BRADO0280, BRADO0854, guaA (BRADO3169). Alternatively: ATP + Xanthosine 5'-phosphate + L-Glutamine + H2O <=> AMP + Diphosphate + GMP + L-Glutamate (R01231, EC 6.3.5.2). Catalysed by GMP synthase (glutamine-hydrolysing): BRADO0280, BRADO0854, guaA.
(3) GMP <=> GDP. ATP + GMP <=> ADP + GDP (R00332, EC 2.7.4.8). Catalysed by guanylate kinase: gmk (BRADO3317).
(4) GDP <=> GTP. ATP + GDP <=> ADP + GTP (R00330, EC 2.7.4.6). Catalysed by nucleoside-diphosphate kinase: ndk (BRADO3334).

[Pyrimidine ribonucleotide biosynthesis, UMP => UDP/UTP,CDP/CTP (module M00052, complete in this genome)]
(1) UMP <=> UDP. ATP + UMP <=> ADP + UDP (R00158, EC 2.7.4.22). Catalysed by uridylate kinase: pyrH (BRADO4138).
(2) UDP <=> UTP. ATP + UDP <=> ADP + UTP (R00156, EC 2.7.4.6). Catalysed by nucleoside-diphosphate kinase: ndk.
(3) UTP => CTP. ATP + UTP + Ammonia <=> ADP + Orthophosphate + CTP (R00571, EC 6.3.4.2). Catalysed by CTP synthase: pyrG (BRADO4103). Alternatively: ATP + UTP + L-Glutamine + H2O <=> ADP + Orthophosphate + CTP + L-Glutamate (R00573, EC 6.3.4.2). Catalysed by CTP synthase: pyrG.
(4) CTP <=> CDP. ATP + CDP <=> ADP + CTP (R00570, EC 2.7.4.6). Catalysed by nucleoside-diphosphate kinase: ndk.

[Adenine ribonucleotide degradation, AMP => Urate (module M00958, complete in this genome)]
(1) AMP => IMP. Reaction R00181. No gene is listed for this step.
(2) IMP => Inosine. IMP + H2O <=> Inosine + Orthophosphate (R01126, EC 3.1.3.5). Catalysed by 5'-nucleotidase: BRADO2166; 5'/3'-nucleotidase: surE (BRADO4042).
(3) From the substrate of step 1: AMP => Adenosine. AMP + H2O <=> Adenosine + Orthophosphate (R00183, EC 3.1.3.5). Catalysed by 5'-nucleotidase: BRADO2166; 5'/3'-nucleotidase: surE.
(4) Adenosine => Inosine. Adenosine + H2O <=> Inosine + Ammonia (R01560, EC 3.5.4.4). Catalysed by purine-nucleoside/S-methyl-5'-thioadenosine phosphorylase / adenosine deaminase: BRADO6002.
(5) Inosine <=> Hypoxanthine. Inosine + Orthophosphate <=> Hypoxanthine + alpha-D-Ribose 1-phosphate (R01863, EC 2.4.2.1). Catalysed by purine-nucleoside/S-methyl-5'-thioadenosine phosphorylase / adenosine deaminase: BRADO6002.
(6) Hypoxanthine => Xanthine. Hypoxanthine + NAD+ + H2O <=> Xanthine + NADH + H+ (R01768, EC 1.17.1.4). Catalysed by xanthine dehydrogenase YagR molybdenum-binding subunit: BRADO2884, BRADO5689, BRADO6665; xanthine dehydrogenase YagS FAD-binding subunit: BRADO2883, BRADO5690, BRADO6664; xanthine dehydrogenase small subunit: putative oxidoreductase subunit (BRADO4777); xanthine dehydrogenase YagT iron-sulfur-binding subunit: BRADO2882, BRADO5691, BRADO6663.
(7) Xanthine => Urate. Xanthine + NAD+ + H2O <=> Urate + NADH + H+ (R02103, EC 1.17.1.4). Catalysed by xanthine dehydrogenase YagR molybdenum-binding subunit: BRADO2884, BRADO5689, BRADO6665; xanthine dehydrogenase YagS FAD-binding subunit: BRADO2883, BRADO5690, BRADO6664; xanthine dehydrogenase small subunit: putative oxidoreductase subunit; xanthine dehydrogenase YagT iron-sulfur-binding subunit: BRADO2882, BRADO5691, BRADO6663.

[Adenine ribonucleotide biosynthesis, IMP => ADP,ATP (module M00049, complete in this genome)]
(1) IMP => N6-(1,2-Dicarboxyethyl)-AMP. GTP + IMP + L-Aspartate <=> GDP + Orthophosphate + N6-(1,2-Dicarboxyethyl)-AMP (R01135, EC 6.3.4.4). Catalysed by adenylosuccinate synthase: purA (BRADO5935).
(2) N6-(1,2-Dicarboxyethyl)-AMP => AMP. N6-(1,2-Dicarboxyethyl)-AMP <=> Fumarate + AMP (R01083, EC 4.3.2.2). Catalysed by adenylosuccinate lyase: purB (BRADO2830).
(3) AMP <=> ADP. ATP + AMP <=> 2 ADP (R00127, EC 2.7.4.3). Catalysed by adenylate kinase: adk (BRADO3087).
(4) ADP <=> ATP. ATP + NDP <=> ADP + Nucleoside triphosphate (R00331, EC 2.7.4.6). Catalysed by nucleoside-diphosphate kinase: ndk.

[Deoxyribonucleotide biosynthesis, ADP/GDP/CDP/UDP => dATP/dGTP/dCTP/dUTP (module M00053, partly present)]
(1) ADP => dADP. dADP + Thioredoxin disulfide + H2O <=> Thioredoxin + ADP (R02017, EC 1.17.4.1). Catalysed by ribonucleoside-diphosphate reductase alpha chain: nrd (BRADO3475).
(2) dADP <=> dATP. ATP + dADP <=> ADP + dATP (R01137, EC 2.7.4.6). Catalysed by nucleoside-diphosphate kinase: ndk.
(3) New starting compound: GDP => dGDP. dGDP + Thioredoxin disulfide + H2O <=> GDP + Thioredoxin (R02019, EC 1.17.4.1). Catalysed by ribonucleoside-diphosphate reductase alpha chain: nrd.
(4) dGDP <=> dGTP. ATP + dGDP <=> ADP + dGTP (R01857, EC 2.7.4.6). Catalysed by nucleoside-diphosphate kinase: ndk.
(5) New starting compound: CDP => dCDP. dCDP + Thioredoxin disulfide + H2O <=> Thioredoxin + CDP (R02024, EC 1.17.4.1). Catalysed by ribonucleoside-diphosphate reductase alpha chain: nrd.
(6) dCDP <=> dCTP. ATP + dCDP <=> ADP + dCTP (R02326, EC 2.7.4.6). Catalysed by nucleoside-diphosphate kinase: ndk.
(7) New starting compound: UDP <=> dUDP. dUDP + Thioredoxin disulfide + H2O <=> Thioredoxin + UDP (R02018, EC 1.17.4.1). Catalysed by ribonucleoside-diphosphate reductase alpha chain: nrd.
(8) dUDP <=> dUTP. ATP + dUDP <=> ADP + dUTP (R02331, EC 2.7.4.6). Catalysed by nucleoside-diphosphate kinase: ndk.

[Pyrimidine deoxyribonucleotide biosynthesis, UDP => dTTP (module M00938, partly present)]
(1) UDP <=> dUDP. Reaction R02018 (nrd), as in step 7 of module M00053.
(2) dUDP <=> dUTP. Reaction R02331 (ndk), as in step 8 of module M00053.
(3) dUTP => dUMP. dUTP + H2O <=> dUMP + Diphosphate (R02100, EC 3.6.1.23). Catalysed by dUTP diphosphatase: dut (BRADO0078).
(4) dUMP => dTMP. dUMP + 5,10-Methylenetetrahydrofolate <=> Dihydrofolate + dTMP (R02101, EC 2.1.1.45). Catalysed by thymidylate synthase: thyA (BRADO5578).
(5) dTMP => dTDP. ATP + dTMP <=> ADP + dTDP (R02094, EC 2.7.4.9). Catalysed by dTMP kinase: tmk (BRADO3827).
(6) dTDP <=> dTTP. ATP + dTDP <=> ADP + dTTP (R02093, EC 2.7.4.6). Catalysed by nucleoside-diphosphate kinase: ndk.

[Guanine ribonucleotide degradation, GMP => Urate (module M00959, partly present)]
(1) GMP => Guanosine. GMP + H2O <=> Guanosine + Orthophosphate (R01227, EC 3.1.3.5). Catalysed by 5'-nucleotidase: BRADO2166; 5'/3'-nucleotidase: surE.
(2) Guanosine <=> Guanine. Guanosine + Orthophosphate <=> Guanine + alpha-D-Ribose 1-phosphate (R02147, EC 2.4.2.1). Catalysed by purine-nucleoside/S-methyl-5'-thioadenosine phosphorylase / adenosine deaminase: BRADO6002.
(3) Guanine => Xanthine. Reaction R01676. No gene is listed for this step.
(4) Xanthine => Urate. Reaction R02103 (BRADO2884, BRADO5689, BRADO6665, BRADO2883, BRADO5690, BRADO6664, putative oxidoreductase subunit, BRADO2882, BRADO5691, BRADO6663), as in step 7 of module M00958.

[Further reactions]
  AMP => Adenine. AMP + H2O <=> Adenine + D-Ribose 5-phosphate (R00182, EC 3.2.2.4). Catalysed by AMP nucleosidase: amn (BRADO2347).
  Adenine <=> AMP. AMP + Diphosphate <=> Adenine + 5-Phospho-alpha-D-ribose 1-diphosphate (R00190, EC 2.4.2.7). Catalysed by adenine phosphoribosyltransferase: apt (BRADO1992).
  Adenine => Hypoxanthine. Adenine + H2O <=> Hypoxanthine + Ammonia (R01244, EC 3.5.4.2). Catalysed by adenine deaminase: BRADO2460, BRADO4947.
  dGTP => Deoxyguanosine. dGTP + H2O <=> Deoxyguanosine + Triphosphate (R01856, EC 3.1.5.1). Catalysed by dGTPase: BRADO4053.
  dGMP => Deoxyguanosine. dGMP + H2O <=> Deoxyguanosine + Orthophosphate (R01968, EC 3.1.3.5, 3.1.3.89). Catalysed by 5'-nucleotidase: BRADO2166; 5'/3'-nucleotidase: surE; 5'-nucleotidase: BRADO2045.
  Guanine => GMP. GMP + Diphosphate <=> Guanine + 5-Phospho-alpha-D-ribose 1-diphosphate (R01229, EC 2.4.2.22). Catalysed by xanthine phosphoribosyltransferase: gpt (BRADO2909).
  dGMP <=> dGDP. ATP + dGMP <=> ADP + dGDP (R02090, EC 2.7.4.8). Catalysed by guanylate kinase: gmk.
  Cytosine => Uracil. Cytosine + H2O <=> Uracil + Ammonia (R00974, EC 3.5.4.1). Catalysed by cytosine/creatinine deaminase: BRADO1789.
  Uracil => UMP. UMP + Diphosphate <=> Uracil + 5-Phospho-alpha-D-ribose 1-diphosphate (R00966, EC 2.4.2.9). Catalysed by uracil phosphoribosyltransferase: upp (BRADO1786), upp (BRADO3518).
  UMP => Uridine. UMP + H2O <=> Uridine + Orthophosphate (R00963, EC 3.1.3.5). Catalysed by 5'-nucleotidase: BRADO2166; 5'/3'-nucleotidase: surE.
  CMP => Cytidine. CMP + H2O <=> Cytidine + Orthophosphate (R00511, EC 3.1.3.5). Catalysed by 5'-nucleotidase: BRADO2166; 5'/3'-nucleotidase: surE.
  CMP <=> CDP. ATP + CMP <=> ADP + CDP (R00512, EC 2.7.4.25). Catalysed by CMP/dCMP kinase: cmk (BRADO0097).
  Cytidine => Uridine. Cytidine + H2O <=> Uridine + Ammonia (R01878, EC 3.5.4.5). Catalysed by cytidine deaminase: Cytidine deaminase family enzyme (BRADO1146).
  dUMP => dUDP. ATP + dUMP <=> ADP + dUDP (R02098, EC 2.7.4.9). Catalysed by dTMP kinase: tmk.
  dUMP => Deoxyuridine. dUMP + H2O <=> Deoxyuridine + Orthophosphate (R02102, EC 3.1.3.5, 3.1.3.89). Catalysed by 5'-nucleotidase: BRADO2166; 5'/3'-nucleotidase: surE; 5'-nucleotidase: BRADO2045.
  dCMP => Deoxycytidine. dCMP + H2O <=> Deoxycytidine + Orthophosphate (R01664, EC 3.1.3.5, 3.1.3.89). Catalysed by 5'-nucleotidase: BRADO2166; 5'/3'-nucleotidase: surE; 5'-nucleotidase: BRADO2045.
  dCMP <=> dCDP. ATP + dCMP <=> ADP + dCDP (R01665, EC 2.7.4.25). Catalysed by CMP/dCMP kinase: cmk.
  Deoxycytidine => Deoxyuridine. Deoxycytidine + H2O <=> Deoxyuridine + Ammonia (R02485, EC 3.5.4.5). Catalysed by cytidine deaminase: Cytidine deaminase family enzyme.
  dCTP => dUTP. dCTP + H2O <=> dUTP + Ammonia (R02325, EC 3.5.4.13). Catalysed by dCTP deaminase: dcd (BRADO6769).
  dTMP => Thymidine. dTMP + H2O <=> Thymidine + Orthophosphate (R01569, EC 3.1.3.5, 3.1.3.89). Catalysed by 5'-nucleotidase: BRADO2166; 5'/3'-nucleotidase: surE; 5'-nucleotidase: BRADO2045.
  Thymidine <=> Thymine. Thymidine + Orthophosphate <=> Thymine + 2-Deoxy-D-ribose 1-phosphate (R01570, EC 2.4.2.4). Catalysed by thymidine phosphorylase: BRADO2724.
  dTTP => dTMP. dTTP + H2O <=> dTMP + Diphosphate (R11323, EC 3.6.1.9, 3.6.1.-). Catalysed by nucleoside triphosphate diphosphatase: BRADO3851; nucleoside triphosphate pyrophosphatase: BRADO0200, BRADO6634.
  Adenosine <=> Adenine. Adenosine + Orthophosphate <=> Adenine + alpha-D-Ribose 1-phosphate (R01561, EC 2.4.2.1). Catalysed by purine-nucleoside/S-methyl-5'-thioadenosine phosphorylase / adenosine deaminase: BRADO6002.
  Xanthine => Xanthosine 5'-phosphate. Xanthosine 5'-phosphate + Diphosphate <=> Xanthine + 5-Phospho-alpha-D-ribose 1-diphosphate (R02142, EC 2.4.2.22). Catalysed by xanthine phosphoribosyltransferase: gpt.
  Xanthosine 5'-phosphate => Xanthosine. Xanthosine 5'-phosphate + H2O <=> Xanthosine + Orthophosphate (R02719, EC 3.1.3.5). Catalysed by 5'-nucleotidase: BRADO2166; 5'/3'-nucleotidase: surE.
  ATP => AMP. ATP + H2O <=> AMP + Diphosphate (R00087, EC 3.6.1.9). Catalysed by nucleoside triphosphate diphosphatase: BRADO3851.
  GTP => GMP. GTP + H2O <=> GMP + Diphosphate (R00426, EC 3.6.1.9). Catalysed by nucleoside triphosphate diphosphatase: BRADO3851.
  UTP => UMP. UTP + H2O <=> UMP + Diphosphate (R00662, EC 3.6.1.9, 3.6.1.-). Catalysed by nucleoside triphosphate diphosphatase: BRADO3851; nucleoside triphosphate pyrophosphatase: BRADO0200, BRADO6634.
  CTP => CMP. CTP + H2O <=> CMP + Diphosphate (R00515, EC 3.6.1.9, 3.6.1.-). Catalysed by nucleoside triphosphate diphosphatase: BRADO3851; nucleoside triphosphate pyrophosphatase: BRADO0200, BRADO6634.
  XTP => Xanthosine 5'-phosphate. XTP + H2O <=> Xanthosine 5'-phosphate + Diphosphate (R02720, EC 3.6.1.66). Catalysed by XTP/dITP diphosphohydrolase: BRADO0174.
  dIDP <=> dITP. ATP + dIDP <=> ADP + dITP (R03530, EC 2.7.4.6). Catalysed by nucleoside-diphosphate kinase: ndk.
  dITP => 2'-Deoxyinosine 5'-phosphate. dITP + H2O <=> 2'-Deoxyinosine 5'-phosphate + Diphosphate (R03531, EC 3.6.1.66). Catalysed by XTP/dITP diphosphohydrolase: BRADO0174.
  2'-Deoxyinosine 5'-phosphate => Deoxyinosine. 2'-Deoxyinosine 5'-phosphate + H2O <=> Deoxyinosine + Orthophosphate (R12958, EC 3.1.3.5, 3.1.3.89). Catalysed by 5'-nucleotidase: BRADO2166; 5'/3'-nucleotidase: surE; 5'-nucleotidase: BRADO2045.
  IDP <=> ITP. ATP + IDP <=> ADP + ITP (R00722, EC 2.7.4.6). Catalysed by nucleoside-diphosphate kinase: ndk.
  dAMP <=> dADP. ATP + dAMP <=> ADP + dADP (R01547, EC 2.7.4.3). Catalysed by adenylate kinase: adk.
  dAMP => Deoxyadenosine. dAMP + H2O <=> Deoxyadenosine + Orthophosphate (R02088, EC 3.1.3.5, 3.1.3.89). Catalysed by 5'-nucleotidase: BRADO2166; 5'/3'-nucleotidase: surE; 5'-nucleotidase: BRADO2045.

[Modules complete in this genome]
  Adenine ribonucleotide biosynthesis, IMP => ADP,ATP (M00049)
  Guanine ribonucleotide biosynthesis, IMP => GDP,GTP (M00050)
  Pyrimidine ribonucleotide biosynthesis, UMP => UDP/UTP,CDP/CTP (M00052)
  Adenine ribonucleotide degradation, AMP => Urate (M00958)
